Beta oxidation of unsaturated fatty acids (n-9) (peroxisomal) in Homo sapiens
Subsystem of blankName (saracardoso/Metabolic_Models), a genome-scale metabolic model of Homo sapiens. It holds 38 reactions and 9 genes.

1. MAR03326, EC 1.3.3.6
   hexacosenoyl-CoA + O2 → H2O2 + trans,cis-2,17-hexacosadienoyl-CoA  (peroxisome)
   Genes: ACOX3 or ACOX1

2. MAR03327, EC 4.2.1.17
   H2O + trans,cis-2,17-hexacosadienoyl-CoA → 3(S)-hydroxy-hexacosenoyl-CoA  (peroxisome)
   Genes: HADHA and EHHADH and ECI1 and ECI2

3. MAR03328, EC 1.1.1.35, 1.1.1.211
   3(S)-hydroxy-hexacosenoyl-CoA + NAD+ → 3-oxo-hexacosenoyl-CoA + H+ + NADH  (peroxisome)
   Genes: ACAA1 and EHHADH and HSD17B4

4. MAR03329, EC 2.3.1.16
   3-oxo-hexacosenoyl-CoA + CoA → (15Z)-tetracosenoyl-CoA + acetyl-CoA  (peroxisome)
   Genes: ACAA1 and MYO5B

5. MAR03330, EC 1.3.3.6
   (15Z)-tetracosenoyl-CoA + O2 → H2O2 + trans,cis-2,15-tetracosadienoyl-CoA  (peroxisome)
   Genes: ACOX3 or ACOX1

6. MAR03331, EC 4.2.1.17
   H2O + trans,cis-2,15-tetracosadienoyl-CoA → 3(S)-hydroxy-cis-15-tetracosaenoyl-CoA  (peroxisome)
   Genes: HADHA and EHHADH and ECI1 and ECI2

7. MAR03332, EC 1.1.1.35, 1.1.1.211
   3(S)-hydroxy-cis-15-tetracosaenoyl-CoA + NAD+ → 3-oxo-cis-15-tetracosaenoyl-CoA + H+ + NADH  (peroxisome)
   Genes: ACAA1 and EHHADH and HSD17B4

8. MAR03333, EC 2.3.1.16
   3-oxo-cis-15-tetracosaenoyl-CoA + CoA → (13Z)-docosenoyl-CoA + acetyl-CoA  (peroxisome)
   Genes: ACAA1 and MYO5B

9. MAR03334, EC 1.3.3.6
   (13Z)-docosenoyl-CoA + O2 → H2O2 + trans,cis-2,13-docosadienoyl-CoA  (peroxisome)
   Genes: ACOX3 or ACOX1

10. MAR03335, EC 4.2.1.17
   H2O + trans,cis-2,13-docosadienoyl-CoA → 3(S)-hydroxy-13-cis-docosenoyl-CoA  (peroxisome)
   Genes: HADHA and EHHADH and ECI1 and ECI2

11. MAR03336, EC 1.1.1.35, 1.1.1.211
   3(S)-hydroxy-13-cis-docosenoyl-CoA + NAD+ → 3-oxo-13cis-docosenoyl-CoA + H+ + NADH  (peroxisome)
   Genes: ACAA1 and EHHADH and HSD17B4

12. MAR03337, EC 2.3.1.16
   3-oxo-13cis-docosenoyl-CoA + CoA → (11Z)-eicosenoyl-CoA + acetyl-CoA  (peroxisome)
   Genes: ACAA1 and MYO5B

13. MAR03338, EC 1.3.3.6
   (11Z)-eicosenoyl-CoA + O2 → H2O2 + trans,cis-2,11-eicosadienoyl-CoA  (peroxisome)
   Genes: ACOX3 or ACOX1

14. MAR03339, EC 4.2.1.17
   H2O + trans,cis-2,11-eicosadienoyl-CoA → 3(S)-hydroxy-11-cis-eicosenoyl-CoA  (peroxisome)
   Genes: HADHA and EHHADH and ECI1 and ECI2

15. MAR03340, EC 1.1.1.35, 1.1.1.211
   3(S)-hydroxy-11-cis-eicosenoyl-CoA + NAD+ → 3-oxo-11-cis-eicosenoyl-CoA + H+ + NADH  (peroxisome)
   Genes: ACAA1 and EHHADH and HSD17B4

16. MAR03341, EC 2.3.1.16
   3-oxo-11-cis-eicosenoyl-CoA + CoA → acetyl-CoA + oleoyl-CoA  (peroxisome)
   Genes: ACAA1 and MYO5B

17. MAR03342, EC 1.3.3.6
   O2 + oleoyl-CoA → H2O2 + trans,cis-octadeca-2,9-dienoyl-CoA  (peroxisome)
   Genes: ACOX3 or ACOX1

18. MAR03343, EC 4.2.1.17
   H2O + trans,cis-octadeca-2,9-dienoyl-CoA → (S)-3-hydroxyoleyleoyl-CoA  (peroxisome)
   Genes: HADHA and EHHADH and ECI1 and ECI2

19. MAR03344, EC 1.1.1.35, 1.1.1.211
   (S)-3-hydroxyoleyleoyl-CoA + NAD+ → 3-oxooleoyl-CoA + H+ + NADH  (peroxisome)
   Genes: ACAA1 and EHHADH and HSD17B4

20. MAR03345, EC 2.3.1.16
   3-oxooleoyl-CoA + CoA → 7-hexadecenoyl-CoA + acetyl-CoA  (peroxisome)
   Genes: ACAA1 and MYO5B

21. MAR03346, EC 1.3.3.6
   7-hexadecenoyl-CoA + O2 → H2O2 + trans,cis-hexadeca-2,7-dienoyl-CoA  (peroxisome)
   Genes: ACOX3 or ACOX1
   Evidence: PMID 1047780, 8973539, 11135616

22. MAR03347, EC 4.2.1.17
   H2O + trans,cis-hexadeca-2,7-dienoyl-CoA → (S)-3-hydroxy-7-hexadecenoyl-CoA  (peroxisome)
   Genes: HADHA and EHHADH and ECI1 and ECI2
   Evidence: PMID 9920399, 10407780, 9568246, 7923814

23. MAR03348, EC 1.1.1.35, 1.1.1.211
   (S)-3-hydroxy-7-hexadecenoyl-CoA + NAD+ → 3-oxo-7-hexadecenoyl-CoA + H+ + NADH  (peroxisome)
   Genes: ACAA1 and EHHADH and HSD17B4
   Evidence: PMID 7923814, 8319713, 11427448, 9920399

24. MAR03349, EC 2.3.1.16
   3-oxo-7-hexadecenoyl-CoA + CoA → 5-tetradecenoyl-CoA + acetyl-CoA  (peroxisome)
   Genes: ACAA1 and MYO5B
   Evidence: PMID 7923814, 9920399, 9568246

25. MAR03350, EC 1.3.3.6
   5-tetradecenoyl-CoA + O2 → H2O2 + trans,cis-myristo-2,5-dienoyl-CoA  (peroxisome)
   Genes: ACOX3 or ACOX1
   Evidence: PMID 1047780, 8973539, 11135616

26. MAR03351, EC 4.2.1.17
   H2O + trans,cis-myristo-2,5-dienoyl-CoA → cis-(3S)-hydroxytetradec-5-enoyl-CoA  (peroxisome)
   Genes: HADHA and EHHADH and ECI1 and ECI2
   Evidence: PMID 9568246, 7923814, 9920399, 10407780

27. MAR03352, EC 1.1.1.35, 1.1.1.211
   cis-(3S)-hydroxytetradec-5-enoyl-CoA + NAD+ → 3-oxomyrist-5-enoyl-CoA + H+ + NADH  (peroxisome)
   Genes: ACAA1 and EHHADH and HSD17B4
   Evidence: PMID 8319713, 11427448, 9920399, 7923814

28. MAR03353, EC 2.3.1.16
   3-oxomyrist-5-enoyl-CoA + CoA → (3Z)-dodecenoyl-CoA + acetyl-CoA  (peroxisome)
   Genes: ACAA1 and MYO5B
   Evidence: PMID 9920399, 9568246, 7923814

29. MAR03355, EC 5.3.3.8
   (2E)-dodecenoyl-CoA ⇌ (3Z)-dodecenoyl-CoA  (peroxisome)
   Genes: HADHA and EHHADH and ECI1 and ECI2
   Evidence: PMID 8486162

30. MAR03364, EC 1.3.3.6
   O2 + palmitoleoyl-CoA → H2O2 + trans,cis-hexadeca-2,9-dienoyl-CoA  (peroxisome)
   Genes: ACOX3 or ACOX1
   Evidence: PMID 1047780, 8973539, 11135616 Closed in the default model.

31. MAR03365, EC 4.2.1.17
   H2O + trans,cis-hexadeca-2,9-dienoyl-CoA → (S)-3-hydroxypalmitoleoyl-CoA  (peroxisome)
   Genes: HADHA and EHHADH and ECI1 and ECI2
   Evidence: PMID 9920399, 10407780, 9568246, 7923814

32. MAR03367, EC 1.1.1.35, 1.1.1.211
   (S)-3-hydroxypalmitoleoyl-CoA + NAD+ → 3-oxopalmitoleoyl-CoA + H+ + NADH  (peroxisome)
   Genes: ACAA1 and EHHADH and HSD17B4
   Evidence: PMID 7923814, 8319713, 11427448, 9920399

33. MAR03368, EC 2.3.1.16
   3-oxopalmitoleoyl-CoA + CoA → (7Z)-tetradecenoyl-CoA + acetyl-CoA  (peroxisome)
   Genes: ACAA1 and MYO5B
   Evidence: PMID 7923814, 9920399, 9568246

34. MAR03369, EC 1.3.3.6
   (7Z)-tetradecenoyl-CoA + O2 → H2O2 + trans,cis-myristo-2,7-dienoyl-CoA  (peroxisome)
   Genes: ACOX3 or ACOX1
   Evidence: PMID 1047780, 8973539, 11135616 Closed in the default model.

35. MAR03370, EC 4.2.1.17
   H2O + trans,cis-myristo-2,7-dienoyl-CoA → cis-(3S)-hydroxytetradec-7-enoyl-CoA  (peroxisome)
   Genes: HADHA and EHHADH and ECI1 and ECI2
   Evidence: PMID 9568246, 7923814, 9920399, 10407780

36. MAR03372, EC 1.1.1.35, 1.1.1.211
   cis-(3S)-hydroxytetradec-7-enoyl-CoA + NAD+ → 3-oxomyrist-7-enoyl-CoA + H+ + NADH  (peroxisome)
   Genes: ACAA1 and EHHADH and HSD17B4
   Evidence: PMID 8319713, 11427448, 9920399, 7923814

37. MAR03373, EC 2.3.1.16
   3-oxomyrist-7-enoyl-CoA + CoA → (5Z)-dodecenoyl-CoA + acetyl-CoA  (peroxisome)
   Genes: ACAA1 and MYO5B
   Evidence: PMID 9920399, 9568246, 7923814

38. MAR03375, EC 5.3.3.8
   (2E)-dodecenoyl-CoA ⇌ (5Z)-dodecenoyl-CoA  (peroxisome)
   Genes: HADHA and EHHADH and ECI1 and ECI2